Vibrio parahaemolyticus RIMD 2210633 (ModelSEED/ProjectNotebooks): Lipopolysaccharide biosynthesis
Organism: Vibrio parahaemolyticus RIMD 2210633
18 reactions and 19 genes.
The model file names no subsystems; reactions are grouped by the subsystem or pathway that their identifiers have in BiGG, VMH, KEGG or MetaCyc, so a group may be only a fragment of its pathway.

1. 2-Dehydro-3-deoxy-D-octonate-8-phosphate, EC 2.5.1.55, 4.1.2.16
   H2O + Phosphoenolpyruvate + D-Arabinose5-phosphate → Phosphate + 3-Deoxy-D-manno-octulosonate8-phosphate + H+  (cytosol)
   Genes: peg_747

2. 3-Deoxy-D-manno-octulosonate-8-phosphate 8-phosphohydrolase, EC 3.1.3.45
   H2O + 3-Deoxy-D-manno-octulosonate8-phosphate → Phosphate + KDO + H+  (cytosol)
   Genes: GAP

3. CTP:3-deoxy-D-manno-octulosonate cytidylyltransferase, EC 2.7.7.38
   CTP + KDO → PPi + CMP-KDO  (cytosol)
   Genes: peg_984

4. 3-deoxy-D-manno-octulosonic acid transferase, EC 2.4.99.12
   Lipid IV(A) + CMP-KDO ⇌ KDO-lipid IV(A) + CMP  (cytosol)
   Genes: peg_211

5. 3-deoxy-D-manno-octulosonic acid transferase, EC 2.4.99.13
   KDO-lipid IV(A) + CMP-KDO ⇌ CMP + kdo2-lipid iva  (cytosol)
   Genes: peg_211

6. Endotoxin Synthesis (lauroyl transferase), EC 2.3.1.-, 2.3.1.241
   kdo2-lipid iva + Dodecanoyl-ACP → ACP + Lauroyl-KDO2-lipid IV(A)  (cytosol)
   Genes: peg_179 or peg_2509 or peg_1745

7. Endotoxin Synthesis (myristoyl transferase), EC 2.3.1.-
   Myristoyl-ACP + Lauroyl-KDO2-lipid IV(A) → kdo2-lipid a + ACP  (cytosol)
   Genes: peg_213

8. (R)-3-Hydroxytetradecanoly-[acyl-carrier-protein]:UDP-N-acetyl-, EC 2.3.1.129
   UDP-N-acetylglucosamine + HMA → UDP-3-O-(beta-hydroxymyristoyl)-N-acetylglucosamine + ACP  (cytosol)
   Genes: peg_2306

9. UDP-3-O-acetylglucosamine deacetylase, EC 3.5.1.108
   UDP-3-O-(beta-hydroxymyristoyl)-N-acetylglucosamine + H2O ⇌ Acetate + UDP-3-O-(beta-hydroxymyristoyl)-D-glucosamine  (cytosol)
   Genes: peg_465

10. UDP-3-O-(3-hydroxymyristoyl)glucosamine acyltransferase, EC 2.3.1.191
   HMA + UDP-3-O-(beta-hydroxymyristoyl)-D-glucosamine → ACP + UDP-2,3-bis(3-hydroxytetradecanoyl)glucosamine + H+  (cytosol)
   Genes: peg_2308

11. UDP-2,3-bis(3-hydroxytetradecanoyl)glucosamine diphosphatase, EC 3.6.1.54
   H2O + UDP-2,3-bis(3-hydroxytetradecanoyl)glucosamine → Lipid X + UMP  (cytosol)
   Genes: peg_1148

12. UDP-2,3-bis(3-hydroxytetradecanoyl)-beta-D-glucosamine:2,3-bis-(3-, EC 2.4.1.182
   Lipid X + UDP-2,3-bis(3-hydroxytetradecanoyl)glucosamine ⇌ UDP + Lipid A disaccharide  (cytosol)
   Genes: peg_2305

13. ATP:2,3,2',3'-tetrakis(3-hydroxytetradecanoyl)-D-glucosaminyl-beta-, EC 2.7.1.130
   ATP + Lipid A disaccharide ⇌ ADP + Lipid IV(A)  (cytosol)
   Genes: peg_983

14. sedoheptulose 7-phosphate isomerase, EC 5.3.1.28
   Sedoheptulose7-phosphate ⇌ D-Glycero-D-manno-heptose7-phosphate  (cytosol)
   Genes: peg_2288 or peg_447

15. D-glycero-D-manno-heptose 7-phosphate kinase, EC 2.7.1.167
   ATP + D-Glycero-D-manno-heptose7-phosphate ⇌ ADP + D-Glycero-D-manno-heptose1-7-bisphosphate  (cytosol)
   Genes: peg_424

16. D-glycero-D-manno-heptose 1,7-bisphosphate phosphatase, EC 3.1.3.82
   H2O + D-Glycero-D-manno-heptose1-7-bisphosphate → Phosphate + D-Glycero-D-manno-heptose1-phosphate + H+  (cytosol)
   Genes: peg_708

17. D-glycero-D-manno-hepose 1-phosphate adenyltransferase, EC 2.7.7.70
   D-Glycero-D-manno-heptose1-phosphate + ATP ⇌ PPi + ADP-D-glycero-D-manno-heptose  (cytosol)
   Genes: peg_424

18. ADP-D-glycero-D-manno-heptose 6-epimerase, EC 5.1.3.20
   ADP-D-glycero-D-manno-heptose ⇌ ADP-L-glycero-D-manno-heptose  (cytosol)
   Genes: peg_214

Genes: peg_211, peg_983, peg_747, peg_2308, peg_2306, peg_424, peg_708, peg_2288, peg_447, GAP, peg_984, peg_214, peg_465, peg_1148, peg_2305, peg_213, peg_179, peg_2509, peg_1745